One subsystem of AGORA2 Helicobacter pylori Hp P 15b, a genome-scale metabolic model of Helicobacter pylori Hp P 15b, version 2.01: 4 reactions and 2 genes.
Reactions are grouped by the subsystem they have in other AGORA2 strains.

1. Coniferyl aldehyde:NADP oxidoreductase
   Coniferaldehyde + H2O + NADP+ <=> Ferulate + 2 H+ + NADPH  (cytoplasm)
   Genes: AYS16_RS04155 or WP_000418335.1

2. Coniferyl aldehyde:NAD oxidoreductase
   Coniferaldehyde + H2O + NAD+ <=> Ferulate + 2 H+ + NADH  (cytoplasm)
   Genes: AYS16_RS04155 or WP_000418335.1

3. sinapoyl aldehyde:NADP oxidoreductase
   H2O + NADP+ + Sinapaldehyde <=> 2 H+ + NADPH + Sinapate  (cytoplasm)
   Genes: AYS16_RS04155 or WP_000418335.1

4. sinapoyl aldehyde:NAD oxidoreductase
   H2O + NAD+ + Sinapaldehyde <=> 2 H+ + NADH + Sinapate  (cytoplasm)
   Genes: WP_000418335.1 or AYS16_RS04155

Genes: AYS16_RS04155, WP_000418335.1

Subsystem: Phenylpropanoid biosynthesis